Cardiolipin Biosynthesis CL(i-14:0/a-13:0/i-16:0/i-19:0)[rac] (SMP0409700)

Organism: Mus musculus
Category: Metabolite Pathway / Metabolic

Description
Cardiolipin (CL) is an important component of the inner mitochondrial membrane where it constitutes about 20% of the total lipid composition. It is essential for the optimal function of numerous enzymes that are involved in mitochondrial energy metabolism (Wikipedia). Cardiolipin biosynthesis occurs mainly in the mitochondria, but there also exists an alternative synthesis route for CDP-diacylglycerol that takes place in the endoplasmic reticulum. This second route may supplement this pathway. All membrane-localized enzymes are coloured dark green in the image. First, dihydroxyacetone phosphate (or glycerone phosphate) from glycolysis is used by the cytosolic enzyme glycerol-3-phosphate dehydrogenase [NAD(+)] to synthesize sn-glycerol 3-phosphate. Second, the mitochondrial outer membrane enzyme glycerol-3-phosphate acyltransferase esterifies an acyl-group to the sn-1 position of sn-glycerol 3-phosphate to form 1-acyl-sn-glycerol 3-phosphate (lysophosphatidic acid or LPA). Third, the enzyme 1-acyl-sn-glycerol-3-phosphate acyltransferase converts LPA into phosphatidic acid (PA or 1,2-diacyl-sn-glycerol 3-phosphate) by esterifying an acyl-group to the sn-2 position of the glycerol backbone. PA is then transferred to the inner mitochondrial membrane to continue cardiolipin synthesis. Fourth, magnesium-dependent phosphatidate cytidylyltransferase catalyzes the conversion of PA into CDP-diacylglycerol. Fifth, CDP-diacylglycerol--glycerol-3-phosphate 3-phosphatidyltransferase synthesizes phosphatidylglycerophosphate (PGP). Sixth, phosphatidylglycerophosphatase and protein-tyrosine phosphatase dephosphorylates PGP to form phosphatidylglycerol (PG). Last, cardiolipin synthase catalyzes the synthesis of cardiolipin by transferring a phosphatidyl group from a second CDP-diacylglycerol to PG. It requires a divalent metal cation cofactor.

Reactions among these elements
1. Dihydroxyacetone phosphate + NADH => Glycerol 3-phosphate + NAD; catalyst: Glycerol-3-phosphate dehydrogenase [NAD(+)], cytoplasmic (Gpd1)
2. Isotetradecanoyl-CoA + Glycerol 3-phosphate => Coenzyme A + LysoPA(i-14:0/0:0); catalyst: Glycerol-3-phosphate acyltransferase
3. LysoPA(i-14:0/0:0) + Anteisotridecanoyl-CoA => PA(i-14:0/a-13:0) + Coenzyme A; catalyst: 1-Acyl-sn-glycerol-3-phosphate acyltransferase epsilon
4. Cytidine triphosphate + PA(i-14:0/a-13:0) => Pyrophosphate + CDP-DG(i-14:0/a-13:0); catalyst: Phosphatidate cytidylyltransferase 2
5. CDP-DG(i-14:0/a-13:0) + Glycerol 3-phosphate => PGP(i-14:0/a-13:0) + Cytidine monophosphate; catalyst: CDP-diacylglycerol--glycerol-3-phosphate 3-phosphatidyltransferase, mitochondrial

Proteins
Glycerol-3-phosphate dehydrogenase [NAD(+)], cytoplasmic (Gpd1, P13707); Glycerol-3-phosphate dehydrogenase [NAD(+)], cytoplasmic (Gpd1, Q5DTS5); 1-Acyl-sn-glycerol-3-phosphate acyltransferase epsilon (Agpat5, Q9D1E8); 1-acyl-sn-glycerol-3-phosphate acyltransferase epsilon (Agpat5, Q8CGN6); Phosphatidate cytidylyltransferase 2 (Cds2, Q99L43); Phosphatidate cytidylyltransferase 2 (Cds2, Q6NSU1); CDP-diacylglycerol--glycerol-3-phosphate 3-phosphatidyltransferase, mitochondrial (Pgs1, Q8BHF7); CDP-diacylglycerol--glycerol-3-phosphate 3-phosphatidyltransferase, mitochondrial (Pgs1, Q8R4R7); Phosphatidylglycerophosphatase and protein-tyrosine phosphatase 1 (Ptpmt1, Q66GT5); Phosphatidylglycerophosphatase and protein-tyrosine phosphatase 1 (Ptpmt1, Q9D622); Glycerol-3-phosphate acyltransferase; Cardiolipin synthase

Genes in the diagram
Gpam, Crls1

Metabolites
Anteisotridecanoyl-CoA; CDP-DG(i-14:0/a-13:0); CDP-DG(i-16:0/i-19:0); Coenzyme A; Cytidine monophosphate; Cytidine triphosphate; Dihydroxyacetone phosphate; Glycerol 3-phosphate; Hydrogen Ion; Isotetradecanoyl-CoA; LysoPA(i-14:0/0:0); NAD; NADH; PA(i-14:0/a-13:0); PG(16:0/16:0); PGP(i-14:0/a-13:0); Phosphate; Pyrophosphate; Water

References
PMID 3027100, PMID 3755721, PMID 3015943, PMID 1721057, PMID 16682971, PMID 16141072